AGORA2 Escherichia coli P0299438 11: Transport, periplasmatic (part 4 of 6)
Organism: Escherichia coli P0299438 11
1144 reactions.

reaction | equation | compartment | EC | gene rule | PMID
Glycyl-L-asparagine diffusion extracellular to periplasm | Glycyl-L-asparagine [extracellular space] <=> Glycyl-L-asparagine [periplasm] | several | - | - | -
Glycyl-L-asparagine transport via ABC system, periplasmatic | ATP [cytosol] + Glycyl-L-asparagine [periplasm] + H2O [cytosol] => ADP [cytosol] + Glycyl-L-asparagine [cytosol] + H+ [cytosol] + phosphate [cytosol] | several | - | - | -
Glycyl-L-aspartate diffusion extracellular to periplasm | Glycyl-L-aspartate [extracellular space] <=> Glycyl-L-aspartate [periplasm] | several | - | - | -
Glycyl-L-aspartate transport via ABC system, periplasmatic | ATP [cytosol] + Glycyl-L-aspartate [periplasm] + H2O [cytosol] => ADP [cytosol] + Glycyl-L-aspartate [cytosol] + H+ [cytosol] + phosphate [cytosol] | several | - | - | -
glycine betaine diffusion extracellular to periplasm | glycine betaine [extracellular space] <=> glycine betaine [periplasm] | several | - | - | -
Glycine betaine transport via ABC system, periplasmatic | ATP [cytosol] + glycine betaine [periplasm] + H2O [cytosol] => ADP [cytosol] + glycine betaine [cytosol] + H+ [cytosol] + phosphate [cytosol] | several | - | - | -
Glycine betaine transport via proton symport, reversible, periplasmatic | glycine betaine [periplasm] + H+ [periplasm] <=> glycine betaine [cytosol] + H+ [cytosol] | several | - | - | -
Glycerol 3-phosphate diffusion extracellular to periplasm | Glycerol 3-phosphate [extracellular space] <=> Glycerol 3-phosphate [periplasm] | several | - | - | -
sn-Glycerol 3-phosphate transport via ABC system, periplasmatic | ATP [cytosol] + Glycerol 3-phosphate [periplasm] + H2O [cytosol] => ADP [cytosol] + Glycerol 3-phosphate [cytosol] + H+ [cytosol] + phosphate [cytosol] | several | 3.6.3.20 | - | -
glycerol-3-phosphate transport in via proton symport irreversible, periplasmatic | Glycerol 3-phosphate [periplasm] + H+ [periplasm] => Glycerol 3-phosphate [cytosol] + H+ [cytosol] | several | - | - | -
glycolate diffusion extracellular to periplasm | glycolate [extracellular space] <=> glycolate [periplasm] | several | - | - | -
glycolate transport via proton symport, reversible, periplasmatic | glycolate [periplasm] + H+ [periplasm] <=> glycolate [cytosol] + H+ [cytosol] | several | - | - | -
Gly-Cys diffusion extracellular to periplasm | Gly-Cys [extracellular space] <=> Gly-Cys [periplasm] | several | - | - | -
Gly-Cys ABC transporter, periplasmatic | ATP [cytosol] + Gly-Cys [periplasm] + H2O [cytosol] => ADP [cytosol] + Gly-Cys [cytosol] + H+ [cytosol] + phosphate [cytosol] | several | - | - | -
Glycerol diffusion extracellular to periplasm | Glycerol [extracellular space] <=> Glycerol [periplasm] | several | - | - | -
Glycerol Transport via Channel, periplasmatic | Glycerol [cytosol] <=> Glycerol [periplasm] | several | - | - | -
Glycyl-L-glutamine diffusion extracellular to periplasm | Glycyl-L-glutamine [extracellular space] <=> Glycyl-L-glutamine [periplasm] | several | - | - | -
Glycyl-L-glutamine transport via ABC system, periplasmatic | ATP [cytosol] + Glycyl-L-glutamine [periplasm] + H2O [cytosol] => ADP [cytosol] + Glycyl-L-glutamine [cytosol] + H+ [cytosol] + phosphate [cytosol] | several | - | - | -
Glycyl-L-glutamate diffusion extracellular to periplasm | Glycyl-L-glutamate [extracellular space] <=> Glycyl-L-glutamate [periplasm] | several | - | - | -
Glycyl-L-glutamate transport via ABC system, periplasmatic | ATP [cytosol] + Glycyl-L-glutamate [periplasm] + H2O [cytosol] => ADP [cytosol] + Glycyl-L-glutamate [cytosol] + H+ [cytosol] + phosphate [cytosol] | several | - | - | -
Glycylleucine diffusion extracellular to periplasm | Glycylleucine [extracellular space] <=> Glycylleucine [periplasm] | several | - | - | -
Transport of Glycylleucine by the Apical Pept1 Amino Acid Transporters, periplasmatic | Glycylleucine [periplasm] + H+ [periplasm] => Glycylleucine [cytosol] + H+ [cytosol] | several | - | - | -
Glycyl-L-methionine diffusion extracellular to periplasm | Glycyl-L-methionine [extracellular space] <=> Glycyl-L-methionine [periplasm] | several | - | - | -
Glycyl-L-methionine transport via ABC system, periplasmatic | ATP [cytosol] + Glycyl-L-methionine [periplasm] + H2O [cytosol] => ADP [cytosol] + Glycyl-L-methionine [cytosol] + H+ [cytosol] + phosphate [cytosol] | several | - | - | -
Glycylphenylalanine diffusion extracellular to periplasm | Glycylphenylalanine [extracellular space] <=> Glycylphenylalanine [periplasm] | several | - | - | -
Glycyl-L-phenylalanine transport via ABC system, periplasmatic | ATP [cytosol] + Glycylphenylalanine [periplasm] + H2O [cytosol] => ADP [cytosol] + Glycylphenylalanine [cytosol] + H+ [cytosol] + phosphate [cytosol] | several | - | - | -
Glycylproline diffusion extracellular to periplasm | Glycylproline [extracellular space] <=> Glycylproline [periplasm] | several | - | - | -
Glycyl-L-proline transport via ABC system, periplasmatic | ATP [cytosol] + Glycylproline [periplasm] + H2O [cytosol] => ADP [cytosol] + Glycylproline [cytosol] + H+ [cytosol] + phosphate [cytosol] | several | - | - | -
Glycyl-L-tyrosine diffusion extracellular to periplasm | Glycyl-L-tyrosine [extracellular space] <=> Glycyl-L-tyrosine [periplasm] | several | - | - | -
Glycyl-L-tyrosine transport via ABC system, periplasmatic | ATP [cytosol] + Glycyl-L-tyrosine [periplasm] + H2O [cytosol] => ADP [cytosol] + Glycyl-L-tyrosine [cytosol] + H+ [cytosol] + phosphate [cytosol] | several | - | - | -
Glycine diffusion extracellular to periplasm | Glycine [extracellular space] <=> Glycine [periplasm] | several | - | - | -
Glycine Reversible Transport via Proton Symport, periplasmatic | Glycine [periplasm] + H+ [periplasm] <=> Glycine [cytosol] + H+ [cytosol] | several | - | - | -
Gemfibrozil 1-O-Beta-Glucuronide diffusion extracellular to periplasm | Gemfibrozil 1-O-Beta-Glucuronide [extracellular space] <=> Gemfibrozil 1-O-Beta-Glucuronide [periplasm] | several | - | - | -
Glucuronate transport in via proton symport Gemfibrozil 1-O-Beta-Glucuronide, periplasmatic | Gemfibrozil 1-O-Beta-Glucuronide [periplasm] + H+ [periplasm] => Gemfibrozil 1-O-Beta-Glucuronide [cytosol] + H+ [cytosol] | several | - | - | -
M3 Glucuronide diffusion extracellular to periplasm | M3 Glucuronide [extracellular space] <=> M3 Glucuronide [periplasm] | several | - | - | -
Glucuronate transport in via proton symport M3 Glucuronide, periplasmatic | M3 Glucuronide [periplasm] + H+ [periplasm] => M3 Glucuronide [cytosol] + H+ [cytosol] | several | - | - | -
beta-glucuronidase reaction product export Gemfibrozil M3 (Benzoic Acid Metabolite), periplasmatic | Gemfibrozil M3 (Benzoic Acid Metabolite) [cytosol] => Gemfibrozil M3 (Benzoic Acid Metabolite) [periplasm] | several | - | - | -
Gemfibrozil M3 (Benzoic Acid Metabolite) diffusion extracellular to periplasm | Gemfibrozil M3 (Benzoic Acid Metabolite) [extracellular space] <=> Gemfibrozil M3 (Benzoic Acid Metabolite) [periplasm] | several | - | - | -
M2 Glucuronide diffusion extracellular to periplasm | M2 Glucuronide [extracellular space] <=> M2 Glucuronide [periplasm] | several | - | - | -
Glucuronate transport in via proton symport M2 Glucuronide, periplasmatic | M2 Glucuronide [periplasm] + H+ [periplasm] => M2 Glucuronide [cytosol] + H+ [cytosol] | several | - | - | -
beta-glucuronidase reaction product export Gemfibrozil M2 (Benzyl Alcohol Metabolite), periplasmatic | Gemfibrozil M2 (Benzyl Alcohol Metabolite) [cytosol] => Gemfibrozil M2 (Benzyl Alcohol Metabolite) [periplasm] | several | - | - | -
Gemfibrozil M2 (Benzyl Alcohol Metabolite) diffusion extracellular to periplasm | Gemfibrozil M2 (Benzyl Alcohol Metabolite) [extracellular space] <=> Gemfibrozil M2 (Benzyl Alcohol Metabolite) [periplasm] | several | - | - | -
M1 Glucuronide diffusion extracellular to periplasm | M1 Glucuronide [extracellular space] <=> M1 Glucuronide [periplasm] | several | - | - | -
Glucuronate transport in via proton symport M1 Glucuronide, periplasmatic | M1 Glucuronide [periplasm] + H+ [periplasm] => M1 Glucuronide [cytosol] + H+ [cytosol] | several | - | - | -
beta-glucuronidase reaction product export Gemfibrozil M1 (4-Ring Hydroxylated Metabolite), periplasmatic | Gemfibrozil M1 (4-Ring Hydroxylated Metabolite) [cytosol] => Gemfibrozil M1 (4-Ring Hydroxylated Metabolite) [periplasm] | several | - | - | -
Gemfibrozil M1 (4-Ring Hydroxylated Metabolite) diffusion extracellular to periplasm | Gemfibrozil M1 (4-Ring Hydroxylated Metabolite) [extracellular space] <=> Gemfibrozil M1 (4-Ring Hydroxylated Metabolite) [periplasm] | several | - | - | -
beta-glucuronidase reaction product export Gemfibrozil, periplasmatic | Gemfibrozil [cytosol] => Gemfibrozil [periplasm] | several | - | - | -
Gemfibrozil diffusion extracellular to periplasm | Gemfibrozil [extracellular space] <=> Gemfibrozil [periplasm] | several | - | - | -
Guanosine diffusion extracellular to periplasm | Guanosine [extracellular space] <=> Guanosine [periplasm] | several | - | - | -
Guanosine Transport in via Proton Symport Reversible, periplasmatic | Guanosine [periplasm] + H+ [periplasm] <=> Guanosine [cytosol] + H+ [cytosol] | several | - | - | -
glucuronide-thiomethyl-acetaminophen conjugate diffusion extracellular to periplasm | glucuronide-thiomethyl-acetaminophen conjugate [extracellular space] <=> glucuronide-thiomethyl-acetaminophen conjugate [periplasm] | several | - | - | -
Glucuronate transport in via proton symport glucuronide-thiomethyl-acetaminophen conjugate, periplasmatic | glucuronide-thiomethyl-acetaminophen conjugate [periplasm] + H+ [periplasm] => glucuronide-thiomethyl-acetaminophen conjugate [cytosol] + H+ [cytosol] | several | - | - | -
Water diffusion extracellular to periplasm | H2O [extracellular space] <=> H2O [periplasm] | several | - | - | -
H2O Transport via Diffusion, periplasmatic | H2O [periplasm] <=> H2O [cytosol] | several | - | - | -
hydrogen transport, periplasmatic | Hydrogen [cytosol] <=> Hydrogen [periplasm] | several | - | - | -
Hydrogen diffusion extracellular to periplasm | Hydrogen [extracellular space] <=> Hydrogen [periplasm] | several | - | - | -
Hexadecanoate (n-C16:0) diffusion extracellular to periplasm | Hexadecanoate (n-C16:0) [extracellular space] <=> Hexadecanoate (n-C16:0) [periplasm] | several | - | - | -
Hexadecanoate transport via proton symport, periplasmatic | H+ [periplasm] + Hexadecanoate (n-C16:0) [periplasm] => H+ [cytosol] + Hexadecanoate (n-C16:0) [cytosol] | several | - | - | -
hexanesulfonate diffusion extracellular to periplasm | hexanesulfonate [extracellular space] <=> hexanesulfonate [periplasm] | several | - | - | -
hexanesulfonate transport via ABC system, periplasmatic | ATP [cytosol] + H2O [cytosol] + hexanesulfonate [periplasm] => ADP [cytosol] + H+ [cytosol] + hexanesulfonate [cytosol] + phosphate [cytosol] | several | - | - | -
Mercury (Hg+2) ABC transporter, periplasmatic | ATP [cytosol] + H2O [cytosol] + Hg2+ [cytosol] => ADP [cytosol] + H+ [cytosol] + Hg2+ [periplasm] + phosphate [cytosol] | several | - | - | -
Hg2+ diffusion extracellular to periplasm | Hg2+ [extracellular space] <=> Hg2+ [periplasm] | several | - | - | -
L-histidine diffusion extracellular to periplasm | L-histidine [extracellular space] <=> L-histidine [periplasm] | several | - | - | -
Transport of L-Histidine by Y+ Transporter, periplasmatic | L-histidine [cytosol] <=> L-histidine [periplasm] | several | - | - | -
L-histidine transport via ABC system, periplasmatic | ATP [cytosol] + H2O [cytosol] + L-histidine [periplasm] => ADP [cytosol] + H+ [cytosol] + L-histidine [cytosol] + phosphate [cytosol] | several | 3.6.3.21 | - | -
L histidine transport in via proton symport, periplasmatic | H+ [periplasm] + L-histidine [periplasm] => H+ [cytosol] + L-histidine [cytosol] | several | - | - | -
Hesperetin 3,7-Diglucuronide diffusion extracellular to periplasm | Hesperetin 3,7-Diglucuronide [extracellular space] <=> Hesperetin 3,7-Diglucuronide [periplasm] | several | - | - | -
Glucuronate transport in via proton symport Hesperetin 3 7-Diglucuronide, periplasmatic | H+ [periplasm] + Hesperetin 3,7-Diglucuronide [periplasm] => H+ [cytosol] + Hesperetin 3,7-Diglucuronide [cytosol] | several | - | - | -
Hesperetin 3-O-Glucuronide 7-Sulfate diffusion extracellular to periplasm | Hesperetin 3-O-Glucuronide 7-Sulfate [extracellular space] <=> Hesperetin 3-O-Glucuronide 7-Sulfate [periplasm] | several | - | - | -
Glucuronate transport in via proton symport Hesperetin 3-O-Glucuronide 7-Sulfate, periplasmatic | H+ [periplasm] + Hesperetin 3-O-Glucuronide 7-Sulfate [periplasm] => H+ [cytosol] + Hesperetin 3-O-Glucuronide 7-Sulfate [cytosol] | several | - | - | -
Hesperetin 3-O-Glucuronide (Aglycone Of Hesperidin) diffusion extracellular to periplasm | Hesperetin 3-O-Glucuronide (Aglycone Of Hesperidin) [extracellular space] <=> Hesperetin 3-O-Glucuronide (Aglycone Of Hesperidin) [periplasm] | several | - | - | -
Glucuronate transport in via proton symport Hesperetin 3-O-Glucuronide (Aglycone Of Hesperidin), periplasmatic | H+ [periplasm] + Hesperetin 3-O-Glucuronide (Aglycone Of Hesperidin) [periplasm] => H+ [cytosol] + Hesperetin 3-O-Glucuronide (Aglycone Of Hesperidin) [cytosol] | several | - | - | -
beta-glucuronidase reaction product export Hesperetin 3-O-Glucuronide (Aglycone Of Hesperidin), periplasmatic | Hesperetin 3-O-Glucuronide (Aglycone Of Hesperidin) [cytosol] => Hesperetin 3-O-Glucuronide (Aglycone Of Hesperidin) [periplasm] | several | - | - | -
beta-glucuronidase reaction product export Hesperetin 3-O-Sulfate, periplasmatic | Hesperetin 3-O-Sulfate [cytosol] => Hesperetin 3-O-Sulfate [periplasm] | several | - | - | -
Hesperetin 3-O-Sulfate diffusion extracellular to periplasm | Hesperetin 3-O-Sulfate [extracellular space] <=> Hesperetin 3-O-Sulfate [periplasm] | several | - | - | -
Hesperetin 7-O-Glucuronide 3-Sulfate diffusion extracellular to periplasm | Hesperetin 7-O-Glucuronide 3-Sulfate [extracellular space] <=> Hesperetin 7-O-Glucuronide 3-Sulfate [periplasm] | several | - | - | -
Glucuronate transport in via proton symport Hesperetin 7-O-Glucuronide 3-Sulfate, periplasmatic | H+ [periplasm] + Hesperetin 7-O-Glucuronide 3-Sulfate [periplasm] => H+ [cytosol] + Hesperetin 7-O-Glucuronide 3-Sulfate [cytosol] | several | - | - | -
Hesperetin 7-O-Glucuronide (Aglycone Of Hesperidin) diffusion extracellular to periplasm | Hesperetin 7-O-Glucuronide (Aglycone Of Hesperidin) [extracellular space] <=> Hesperetin 7-O-Glucuronide (Aglycone Of Hesperidin) [periplasm] | several | - | - | -
Glucuronate transport in via proton symport Hesperetin 7-O-Glucuronide (Aglycone Of Hesperidin), periplasmatic | H+ [periplasm] + Hesperetin 7-O-Glucuronide (Aglycone Of Hesperidin) [periplasm] => H+ [cytosol] + Hesperetin 7-O-Glucuronide (Aglycone Of Hesperidin) [cytosol] | several | - | - | -
beta-glucuronidase reaction product export Hesperetin 7-O-Glucuronide (Aglycone Of Hesperidin), periplasmatic | Hesperetin 7-O-Glucuronide (Aglycone Of Hesperidin) [cytosol] => Hesperetin 7-O-Glucuronide (Aglycone Of Hesperidin) [periplasm] | several | - | - | -
beta-glucuronidase reaction product export Hesperetin 7-O-Sulfate, periplasmatic | Hesperetin 7-O-Sulfate [cytosol] => Hesperetin 7-O-Sulfate [periplasm] | several | - | - | -
Hesperetin 7-O-Sulfate diffusion extracellular to periplasm | Hesperetin 7-O-Sulfate [extracellular space] <=> Hesperetin 7-O-Sulfate [periplasm] | several | - | - | -
beta-glucuronidase reaction product export Hesperetin, periplasmatic | Hesperetin [cytosol] => Hesperetin [periplasm] | several | - | - | -
Hesperetin diffusion extracellular to periplasm | Hesperetin [extracellular space] <=> Hesperetin [periplasm] | several | - | - | -
Hypoxanthine diffusion extracellular to periplasm | Hypoxanthine [extracellular space] <=> Hypoxanthine [periplasm] | several | - | - | -
Hypoxanthine transport irreversible, periplasmatic | Hypoxanthine [periplasm] => Hypoxanthine [cytosol] | several | - | - | -
proton diffusion extracellular to periplasm | H+ [extracellular space] <=> H+ [periplasm] | several | - | - | -
ibuprofen acyl glucuronide diffusion extracellular to periplasm | ibuprofen acyl glucuronide [extracellular space] <=> ibuprofen acyl glucuronide [periplasm] | several | - | - | -
Glucuronate transport in via proton symport ibuprofen acyl glucuronide, periplasmatic | H+ [periplasm] + ibuprofen acyl glucuronide [periplasm] => H+ [cytosol] + ibuprofen acyl glucuronide [cytosol] | several | - | - | -
beta-glucuronidase reaction product export ibuprofen-S, periplasmatic | ibuprofen-S [cytosol] => ibuprofen-S [periplasm] | several | - | - | -
ibuprofen-S diffusion extracellular to periplasm | ibuprofen-S [extracellular space] <=> ibuprofen-S [periplasm] | several | - | - | -
L-Idonate diffusion extracellular to periplasm | L-Idonate [extracellular space] <=> L-Idonate [periplasm] | several | - | - | -
L-idonate transport via proton symport, reversible, periplasmatic | H+ [periplasm] + L-Idonate [periplasm] <=> H+ [cytosol] + L-Idonate [cytosol] | several | 3.6.3 | - | -
L-isoleucine diffusion extracellular to periplasm | L-isoleucine [extracellular space] <=> L-isoleucine [periplasm] | several | - | - | -
L-isoleucine transport via ABC system, periplasmatic | ATP [cytosol] + H2O [cytosol] + L-isoleucine [periplasm] => ADP [cytosol] + H+ [cytosol] + L-isoleucine [cytosol] + phosphate [cytosol] | several | - | - | -
L-isoleucine reversible transport via proton symport, periplasmatic | H+ [periplasm] + L-isoleucine [periplasm] <=> H+ [cytosol] + L-isoleucine [cytosol] | several | - | - | -
Indomethacin Glucuronide diffusion extracellular to periplasm | Indomethacin Glucuronide [extracellular space] <=> Indomethacin Glucuronide [periplasm] | several | - | - | -
Glucuronate transport in via proton symport Indomethacin Glucuronide, periplasmatic | H+ [periplasm] + Indomethacin Glucuronide [periplasm] => H+ [cytosol] + Indomethacin Glucuronide [cytosol] | several | - | - | -
beta-glucuronidase reaction product export Indomethacin, periplasmatic | Indomethacin [cytosol] => Indomethacin [periplasm] | several | - | - | -
Indomethacin diffusion extracellular to periplasm | Indomethacin [extracellular space] <=> Indomethacin [periplasm] | several | - | - | -
indole-3-acetate diffusion extracellular to periplasm | indole-3-acetate [extracellular space] <=> indole-3-acetate [periplasm] | several | - | - | -
Indole-3-acetate transport in via proton symport reversible, periplasmatic | H+ [periplasm] + indole-3-acetate [periplasm] <=> H+ [cytosol] + indole-3-acetate [cytosol] | several | - | - | -
Indole diffusion extracellular to periplasm | Indole [extracellular space] <=> Indole [periplasm] | several | - | - | -
Indole transport via proton symport, reversible, periplasmatic | H+ [periplasm] + Indole [periplasm] <=> H+ [cytosol] + Indole [cytosol] | several | - | - | -
Inosine diffusion extracellular to periplasm | Inosine [extracellular space] <=> Inosine [periplasm] | several | - | - | -
Inosine Transport in via Proton Symport, Reversible, periplasmatic | H+ [periplasm] + Inosine [periplasm] <=> H+ [cytosol] + Inosine [cytosol] | several | - | - | -
Indanyl Glucuronide M1 diffusion extracellular to periplasm | Indanyl Glucuronide M1 [extracellular space] <=> Indanyl Glucuronide M1 [periplasm] | several | - | - | -
Glucuronate transport in via proton symport Indanyl Glucuronide M1, periplasmatic | H+ [periplasm] + Indanyl Glucuronide M1 [periplasm] => H+ [cytosol] + Indanyl Glucuronide M1 [cytosol] | several | - | - | -
beta-glucuronidase reaction product export Indinavir, periplasmatic | Indinavir [cytosol] => Indinavir [periplasm] | several | - | - | -
Indinavir diffusion extracellular to periplasm | Indinavir [extracellular space] <=> Indinavir [periplasm] | several | - | - | -
Isethionic acid diffusion extracellular to periplasm | Isethionic acid [extracellular space] <=> Isethionic acid [periplasm] | several | - | - | -
isethionate transport via ABC system, periplasmatic | ATP [cytosol] + H2O [cytosol] + Isethionic acid [periplasm] => ADP [cytosol] + H+ [cytosol] + Isethionic acid [cytosol] + phosphate [cytosol] | several | - | - | -
Isoniazid diffusion extracellular to periplasm | Isoniazid [extracellular space] <=> Isoniazid [periplasm] | several | - | - | -
Isoniazid permease, periplasmatic | Isoniazid [periplasm] <=> Isoniazid [cytosol] | several | - | - | -
Isosorbide 5-Mononitrate 2-Beta-D-Glucuronide diffusion extracellular to periplasm | Isosorbide 5-Mononitrate 2-Beta-D-Glucuronide [extracellular space] <=> Isosorbide 5-Mononitrate 2-Beta-D-Glucuronide [periplasm] | several | - | - | -
Glucuronate transport in via proton symport Isosorbide 5-Mononitrate 2-Beta-D-Glucuronide, periplasmatic | H+ [periplasm] + Isosorbide 5-Mononitrate 2-Beta-D-Glucuronide [periplasm] => H+ [cytosol] + Isosorbide 5-Mononitrate 2-Beta-D-Glucuronide [cytosol] | several | - | - | -
beta-glucuronidase reaction product export Isosorbide 5-Mononitrate, periplasmatic | Isosorbide 5-Mononitrate [cytosol] => Isosorbide 5-Mononitrate [periplasm] | several | - | - | -
Isosorbide 5-Mononitrate  diffusion extracellular to periplasm | Isosorbide 5-Mononitrate [extracellular space] <=> Isosorbide 5-Mononitrate [periplasm] | several | - | - | -
Ketoprofen Glucuronide diffusion extracellular to periplasm | Ketoprofen Glucuronide [extracellular space] <=> Ketoprofen Glucuronide [periplasm] | several | - | - | -
Glucuronate transport in via proton symport Ketoprofen Glucuronide, periplasmatic | H+ [periplasm] + Ketoprofen Glucuronide [periplasm] => H+ [cytosol] + Ketoprofen Glucuronide [cytosol] | several | - | - | -
beta-glucuronidase reaction product export Ketoprofen (2-(3-Benzoylphenyl)Propionic Acid), periplasmatic | Ketoprofen (2-(3-Benzoylphenyl)Propionic Acid) [cytosol] => Ketoprofen (2-(3-Benzoylphenyl)Propionic Acid) [periplasm] | several | - | - | -
Ketoprofen (2-(3-Benzoylphenyl)Propionic Acid) diffusion extracellular to periplasm | Ketoprofen (2-(3-Benzoylphenyl)Propionic Acid) [extracellular space] <=> Ketoprofen (2-(3-Benzoylphenyl)Propionic Acid) [periplasm] | several | - | - | -
potassium diffusion extracellular to periplasm | potassium [extracellular space] <=> potassium [periplasm] | several | - | - | -
potassium transport via uniport reversible (facilitated diffusion), periplasmatic | potassium [periplasm] <=> potassium [cytosol] | several | - | - | -
potassium proton antiporter irreversible, periplasmatic | H+ [periplasm] + potassium [cytosol] => H+ [cytosol] + potassium [periplasm] | several | - | - | -
Lactulose diffusion extracellular to periplasm | Lactulose [extracellular space] <=> Lactulose [periplasm] | several | - | - | -
Lactulose transport via proton symport, periplasmatic | H+ [periplasm] + Lactulose [periplasm] <=> H+ [cytosol] + Lactulose [cytosol] | several | - | - | -
D-lactate diffusion extracellular to periplasm | D-lactate [extracellular space] <=> D-lactate [periplasm] | several | - | - | -
D-Lactate Transport via Proton Symport, periplasmatic | H+ [periplasm] + D-lactate [periplasm] <=> H+ [cytosol] + D-lactate [cytosol] | several | - | - | -
L-lactate diffusion extracellular to periplasm | L-lactate [extracellular space] <=> L-lactate [periplasm] | several | - | - | -
L-Lactate Reversible Transport via Proton Symport, periplasmatic | H+ [periplasm] + L-lactate [periplasm] <=> H+ [cytosol] + L-lactate [cytosol] | several | - | - | -
Lactose diffusion extracellular to periplasm | Lactose [extracellular space] <=> Lactose [periplasm] | several | - | - | -
lactose transport via ABC system (import), periplasmatic | ATP [cytosol] + H2O [cytosol] + Lactose [periplasm] => ADP [cytosol] + H+ [cytosol] + Lactose [cytosol] + phosphate [cytosol] | several | - | - | -
Lactose transport via proton symport, periplasmatic | H+ [periplasm] + Lactose [periplasm] <=> H+ [cytosol] + Lactose [cytosol] | several | - | - | -
L-cysteate(1-) diffusion extracellular to periplasm | L-cysteate(1-) [extracellular space] <=> L-cysteate(1-) [periplasm] | several | - | - | -
L-cysteate transport via ABC system, periplasmatic | L-cysteate(1-) [periplasm] + ATP [cytosol] + H2O [cytosol] => L-cysteate(1-) [cytosol] + ADP [cytosol] + H+ [cytosol] + phosphate [cytosol] | several | - | - | -
L-leucine diffusion extracellular to periplasm | L-leucine [extracellular space] <=> L-leucine [periplasm] | several | - | - | -
L-leucine transport via ABC system, periplasmatic | ATP [cytosol] + H2O [cytosol] + L-leucine [periplasm] => ADP [cytosol] + H+ [cytosol] + L-leucine [cytosol] + phosphate [cytosol] | several | - | - | -
L-leucine reversible transport via proton symport, periplasmatic | H+ [periplasm] + L-leucine [periplasm] <=> H+ [cytosol] + L-leucine [cytosol] | several | - | - | -
beta-glucuronidase reaction product export Losartan-E3174/ losartan-M6, periplasmatic | Losartan-E3174/ losartan-M6 [cytosol] => Losartan-E3174/ losartan-M6 [periplasm] | several | - | - | -
Losartan-E3174/ losartan-M6 diffusion extracellular to periplasm | Losartan-E3174/ losartan-M6 [extracellular space] <=> Losartan-E3174/ losartan-M6 [periplasm] | several | - | - | -
Losartan-N1-glucuronide diffusion extracellular to periplasm | Losartan-N1-glucuronide [extracellular space] <=> Losartan-N1-glucuronide [periplasm] | several | - | - | -
Glucuronate transport in via proton symport Losartan-N1-glucuronide, periplasmatic | H+ [periplasm] + Losartan-N1-glucuronide [periplasm] => H+ [cytosol] + Losartan-N1-glucuronide [cytosol] | several | - | - | -
Losartan-M4 (glucuronide derivative) diffusion extracellular to periplasm | Losartan-M4 (glucuronide derivative) [extracellular space] <=> Losartan-M4 (glucuronide derivative) [periplasm] | several | - | - | -
Glucuronate transport in via proton symport Losartan-M4 (glucuronide derivative), periplasmatic | H+ [periplasm] + Losartan-M4 (glucuronide derivative) [periplasm] => H+ [cytosol] + Losartan-M4 (glucuronide derivative) [cytosol] | several | - | - | -
Losartan-N2-glucuronide / Losartan-M7 diffusion extracellular to periplasm | Losartan-N2-glucuronide / Losartan-M7 [extracellular space] <=> Losartan-N2-glucuronide / Losartan-M7 [periplasm] | several | - | - | -
Glucuronate transport in via proton symport Losartan-N2-glucuronide / Losartan-M7, periplasmatic | H+ [periplasm] + Losartan-N2-glucuronide / Losartan-M7 [periplasm] => H+ [cytosol] + Losartan-N2-glucuronide / Losartan-M7 [cytosol] | several | - | - | -
beta-glucuronidase reaction product export Losartan, periplasmatic | Losartan [cytosol] => Losartan [periplasm] | several | - | - | -
Losartan diffusion extracellular to periplasm | Losartan [extracellular space] <=> Losartan [periplasm] | several | - | - | -
Maltohexaose diffusion extracellular to periplasm | Maltohexaose [extracellular space] <=> Maltohexaose [periplasm] | several | - | - | -
maltohexaose transport via ABC system, periplasmatic | ATP [cytosol] + H2O [cytosol] + Maltohexaose [periplasm] => ADP [cytosol] + H+ [cytosol] + Maltohexaose [cytosol] + phosphate [cytosol] | several | - | - | -
maltotriose diffusion extracellular to periplasm | maltotriose [extracellular space] <=> maltotriose [periplasm] | several | - | - | -
Maltotriose transport via ABC system, periplasmatic | ATP [cytosol] + H2O [cytosol] + maltotriose [periplasm] => ADP [cytosol] + H+ [cytosol] + maltotriose [cytosol] + phosphate [cytosol] | several | 3.6.3 | - | -
Maltose diffusion extracellular to periplasm | Maltose [extracellular space] <=> Maltose [periplasm] | several | - | - | -
maltose transport via ABC system, periplasmatic | ATP [cytosol] + H2O [cytosol] + Maltose [periplasm] => ADP [cytosol] + H+ [cytosol] + Maltose [cytosol] + phosphate [cytosol] | several | 3.6.3.19 | - | -
maltose transport via PEP:Pyr PTS, periplasmatic | Maltose [periplasm] + Phosphoenolpyruvate [cytosol] => Maltose 6-phosphate [cytosol] + Pyruvate [cytosol] | several | - | - | -
(S)-malate(2-) diffusion extracellular to periplasm | L-malate [extracellular space] <=> L-malate [periplasm] | several | - | - | -
Malate transport via proton symport (2 H), periplasmatic | 2 H+ [periplasm] + L-malate [periplasm] => 2 H+ [cytosol] + L-malate [cytosol] | several | - | - | -
D-Mannose 6-phosphate diffusion extracellular to periplasm | D-Mannose 6-phosphate [extracellular space] <=> D-Mannose 6-phosphate [periplasm] | several | - | - | -
Mannose-6-phosphate transport via phosphate antiport, periplasmatic | D-Mannose 6-phosphate [periplasm] + 2 phosphate [cytosol] => D-Mannose 6-phosphate [cytosol] + 2 phosphate [periplasm] | several | - | - | -
mannotriose (beta-1,4) diffusion extracellular to periplasm | mannotriose (beta-1,4) [extracellular space] <=> mannotriose (beta-1,4) [periplasm] | several | - | - | -
mannotriose transport via ABC transporter, periplasmatic | ATP [cytosol] + H2O [cytosol] + mannotriose (beta-1,4) [periplasm] => ADP [cytosol] + H+ [cytosol] + mannotriose (beta-1,4) [cytosol] + phosphate [cytosol] | several | - | - | -
D-Mannose diffusion extracellular to periplasm | D-Mannose [extracellular space] <=> D-Mannose [periplasm] | several | - | - | -
mannose transport via ABC transporter, periplasmatic | ATP [cytosol] + H2O [cytosol] + D-Mannose [periplasm] => ADP [cytosol] + H+ [cytosol] + D-Mannose [cytosol] + phosphate [cytosol] | several | - | - | -
D-mannose transport via PEP:Pyr PTS, periplasmatic | D-Mannose [periplasm] + Phosphoenolpyruvate [cytosol] => D-Mannose 6-phosphate [cytosol] + Pyruvate [cytosol] | several | - | - | -
Midazolam-Glucuronide diffusion extracellular to periplasm | Midazolam-Glucuronide [extracellular space] <=> Midazolam-Glucuronide [periplasm] | several | - | - | -
Glucuronate transport in via proton symport Midazolam-glucuronide, periplasmatic | H+ [periplasm] + Midazolam-Glucuronide [periplasm] => H+ [cytosol] + Midazolam-Glucuronide [cytosol] | several | - | - | -
Midazolam Glucuronide diffusion extracellular to periplasm | Midazolam Glucuronide [extracellular space] <=> Midazolam Glucuronide [periplasm] | several | - | - | -
Glucuronate transport in via proton symport Midazolam Glucuronide, periplasmatic | H+ [periplasm] + Midazolam Glucuronide [periplasm] => H+ [cytosol] + Midazolam Glucuronide [cytosol] | several | - | - | -
beta-glucuronidase reaction product export Midazolam, periplasmatic | Midazolam [cytosol] => Midazolam [periplasm] | several | - | - | -
Midazolam diffusion extracellular to periplasm | Midazolam [extracellular space] <=> Midazolam [periplasm] | several | - | - | -
Melibiose diffusion extracellular to periplasm | Melibiose [extracellular space] <=> Melibiose [periplasm] | several | - | - | -
Melibiose transport in via symport, reversible, periplasmatic | H+ [periplasm] + Melibiose [periplasm] <=> H+ [cytosol] + Melibiose [cytosol] | several | - | - | -
methanol diffusion extracellular to periplasm | methanol [extracellular space] <=> methanol [periplasm] | several | - | - | -
Methanol Diffusion, periplasmatic | methanol [periplasm] <=> methanol [cytosol] | several | - | - | -
L-methionyl-L-alanine diffusion extracellular to periplasm | L-methionyl-L-alanine [extracellular space] <=> L-methionyl-L-alanine [periplasm] | several | - | - | -
L-methionyl-L-alanine transport via ABC system, periplasmatic | ATP [cytosol] + H2O [cytosol] + L-methionyl-L-alanine [periplasm] => ADP [cytosol] + H+ [cytosol] + L-methionyl-L-alanine [cytosol] + phosphate [cytosol] | several | - | - | -
L-methionine-R-sulfoxide diffusion extracellular to periplasm | L-methionine-R-sulfoxide [extracellular space] <=> L-methionine-R-sulfoxide [periplasm] | several | - | - | -
L-methionine R-oxide transport via ABC system, periplasmatic | ATP [cytosol] + H2O [cytosol] + L-methionine-R-sulfoxide [periplasm] => ADP [cytosol] + H+ [cytosol] + L-methionine-R-sulfoxide [cytosol] + phosphate [cytosol] | several | - | - | -
L-Methionine Sulfoxide diffusion extracellular to periplasm | L-Methionine Sulfoxide [extracellular space] <=> L-Methionine Sulfoxide [periplasm] | several | - | - | -
L-methionine S-oxide transport via ABC system, periplasmatic | ATP [cytosol] + H2O [cytosol] + L-Methionine Sulfoxide [periplasm] => ADP [cytosol] + H+ [cytosol] + L-Methionine Sulfoxide [cytosol] + phosphate [cytosol] | several | - | - | -
D-Methionine diffusion extracellular to periplasm | D-Methionine [extracellular space] <=> D-Methionine [periplasm] | several | - | - | -
D-methionine transport via ABC system, periplasmatic | ATP [cytosol] + H2O [cytosol] + D-Methionine [periplasm] => ADP [cytosol] + H+ [cytosol] + D-Methionine [cytosol] + phosphate [cytosol] | several | - | - | -
L-methionine diffusion extracellular to periplasm | L-methionine [extracellular space] <=> L-methionine [periplasm] | several | - | - | -
L-methionine transport via ABC system, periplasmatic | ATP [cytosol] + H2O [cytosol] + L-methionine [periplasm] => ADP [cytosol] + H+ [cytosol] + L-methionine [cytosol] + phosphate [cytosol] | several | - | - | -
magnesium diffusion extracellular to periplasm | magnesium [extracellular space] <=> magnesium [periplasm] | several | - | - | -
magnesium transport via ABC system, periplasmatic | ATP [cytosol] + H2O [cytosol] + magnesium [periplasm] => ADP [cytosol] + H+ [cytosol] + magnesium [cytosol] + phosphate [cytosol] | several | - | - | -
magnesium transport in/out via permease (no H+), periplasmatic | magnesium [cytosol] <=> magnesium [periplasm] | several | - | - | -
Misonidazole Glucuronide diffusion extracellular to periplasm | Misonidazole Glucuronide [extracellular space] <=> Misonidazole Glucuronide [periplasm] | several | - | - | -
Glucuronate transport in via proton symport Misonidazole Glucuronide, periplasmatic | H+ [periplasm] + Misonidazole Glucuronide [periplasm] => H+ [cytosol] + Misonidazole Glucuronide [cytosol] | several | - | - | -
beta-glucuronidase reaction product export Misonidazole, periplasmatic | Misonidazole [cytosol] => Misonidazole [periplasm] | several | - | - | -
Misonidazole diffusion extracellular to periplasm | Misonidazole [extracellular space] <=> Misonidazole [periplasm] | several | - | - | -